Pathway: Biosynthesis of secondary metabolites - Brucella ovis (part 2 of 2)
KEGG pathway bov01110
Organism: Brucella ovis (Prokaryotes > Bacteria > Alphaproteobacteria > Brucella)
Derived from the reference map by orthology, which does not show that the pathway is active here.

## Further reactions
- trans,trans-Farnesyl diphosphate <=> all-trans-Octaprenyl diphosphate. trans,trans-Farnesyl diphosphate + 5 Isopentenyl diphosphate <=> all-trans-Octaprenyl diphosphate + 5 Diphosphate (R09248, EC 2.5.1.90). Catalysed by octaprenyl-diphosphate synthase: BOV_0410.
- Acyl-carrier protein + Malonyl-CoA <=> Malonyl-[acyl-carrier protein]. Malonyl-CoA + Acyl-carrier protein <=> CoA + Malonyl-[acyl-carrier protein] (R01626, EC 2.3.1.39). Catalysed by [acyl-carrier-protein] S-malonyltransferase: fabD (BOV_0462).
- Acetyl-CoA <=> Malonyl-CoA. ATP + Acetyl-CoA + HCO3- <=> ADP + Orthophosphate + Malonyl-CoA (R00742, EC 6.4.1.2). Catalysed by acetyl-CoA carboxylase, biotin carboxylase subunit: accC (BOV_0902); acetyl-CoA carboxylase carboxyl transferase subunit alpha: accA (BOV_1954); acetyl-CoA carboxylase carboxyl transferase subunit beta: accD (BOV_2023); acetyl-CoA carboxylase biotin carboxyl carrier protein: accB (BOV_0903).
- Acetaldehyde <=> Acetate. Acetaldehyde + NAD+ + H2O <=> Acetate + NADH + H+ (R00710, EC 1.2.1.3). Catalysed by aldehyde dehydrogenase (NAD+): BOV_A0631, BOV_A0956.
- Acetate <=> Acetyl-CoA. ATP + Acetate + CoA <=> AMP + Diphosphate + Acetyl-CoA (R00235, EC 6.2.1.1). Catalysed by acetyl-CoA synthetase: acsA (BOV_1744).
- Acetaldehyde <=> Acetate. Acetaldehyde + NADP+ + H2O <=> Acetate + NADPH + H+ (R00711, EC 1.2.1.-). Catalysed by aldehyde dehydrogenase: BOV_0194.
- Malonyl-CoA <=> Dodecanoyl-[acyl-carrier protein]. Malonyl-CoA + Acetyl-CoA <=> Dodecanoyl-[acyl-carrier protein] (R11671). Catalysed by 3-oxoacyl-[acyl-carrier protein] reductase: fabG (BOV_0463), BOV_A0027, BOV_A0339, BOV_A0727, BOV_A0955; enoyl-[acyl-carrier protein] reductase I: fabI-1 (BOV_0428), fabI-2 (BOV_2083); [acyl-carrier-protein] S-malonyltransferase: fabD.
- L-Aspartate <=> Oxaloacetate. L-Aspartate + 2-Oxoglutarate <=> Oxaloacetate + L-Glutamate (R00355, EC 2.6.1.1). Catalysed by aspartate aminotransferase: aspC.
- Phosphoenolpyruvate + Glycerone <=> Pyruvate + Glycerone phosphate (R01012, EC 2.7.1.121). Catalysed by phosphoenolpyruvate---glycerone phosphotransferase subunit DhaK: BOV_1570, BOV_1572.
- Pyruvate <=> Phosphoenolpyruvate. ATP + Pyruvate <=> ADP + Phosphoenolpyruvate (R00200, EC 2.7.1.40). Catalysed by pyruvate kinase: pyk (BOV_1688).
- Pyruvate <=> Acetyl-CoA. Pyruvate + CoA + NAD+ <=> Acetyl-CoA + CO2 + NADH + H+ (R00209, EC 1.2.1.104). Catalysed by pyruvate dehydrogenase E1 component subunit alpha: pdhA (BOV_1087); pyruvate dehydrogenase E1 component subunit beta: pdhB (BOV_1086); dihydrolipoyl dehydrogenase: lpdA-2, lpdA-3, lpdA-1; pyruvate dehydrogenase E2 component (dihydrolipoyllysine-residue acetyltransferase): BOV_1085.
- 4-Coumarate <=> 4-Hydroxystyrene. 4-Coumarate <=> 4-Hydroxystyrene + CO2 (R02952, EC 4.1.1.102). Catalysed by flavin prenyltransferase: BOV_A0269.
- L-Tyrosine <=> 3-(4-Hydroxyphenyl)pyruvate. L-Tyrosine + 2-Oxoglutarate <=> 3-(4-Hydroxyphenyl)pyruvate + L-Glutamate (R00734, EC 2.6.1.1, 2.6.1.9). Catalysed by aspartate aminotransferase: aspC; histidinol-phosphate aminotransferase: BOV_0630, hisC.
- Dimethylallyl diphosphate <=> tRNA containing 6-isopentenyladenosine. Dimethylallyl diphosphate + tRNA adenine <=> Diphosphate + tRNA containing 6-isopentenyladenosine (R01122, EC 2.5.1.75). Catalysed by tRNA dimethylallyltransferase: miaA (BOV_1347).
- Dimethylallyl diphosphate <=> 1-Hydroxy-2-methyl-2-butenyl 4-diphosphate. Dimethylallyl diphosphate + 2 Oxidized ferredoxin + H2O <=> 1-Hydroxy-2-methyl-2-butenyl 4-diphosphate + 2 Reduced ferredoxin + 2 H+ (R08210, EC 1.17.7.4). Catalysed by 4-hydroxy-3-methylbut-2-en-1-yl diphosphate reductase: ispH.
- Menaquinone <=> Menaquinol. Menaquinone + H+ + NADH <=> Menaquinol + NAD+ (R02964, EC 1.6.5.2). Catalysed by NAD(P)H dehydrogenase (quinone): wrbA (BOV_1014).
- Isochorismate <=> (2S,3S)-2,3-Dihydro-2,3-dihydroxybenzoate. Isochorismate + H2O <=> (2S,3S)-2,3-Dihydro-2,3-dihydroxybenzoate + Pyruvate (R03037, EC 3.3.2.1). Catalysed by bifunctional isochorismate lyase / aryl carrier protein: entB (BOV_A0011).
- (2S,3S)-2,3-Dihydro-2,3-dihydroxybenzoate <=> 2,3-Dihydroxybenzoate. (2S,3S)-2,3-Dihydro-2,3-dihydroxybenzoate + NAD+ <=> 2,3-Dihydroxybenzoate + NADH + H+ (R01505, EC 1.3.1.28). Catalysed by 2,3-dihydro-2,3-dihydroxybenzoate dehydrogenase: entA (BOV_A0010).
- 2,3-Dihydroxybenzoate <=> Enterochelin. 6 ATP + 3 2,3-Dihydroxybenzoate + 3 L-Serine <=> Enterochelin + 6 AMP + 6 Diphosphate (R07644, EC 6.3.2.14). Catalysed by bifunctional isochorismate lyase / aryl carrier protein: entB; enterobactin synthetase component D / holo-[acyl-carrier protein] synthase: BOV_A0008; 2,3-dihydroxybenzoate---[aryl-carrier protein] ligase: BOV_A0012; L-serine---[L-seryl-carrier protein] ligase: BOV_A0014.
- Phylloquinol <=> Phylloquinone. Phylloquinone + NADH + H+ <=> Phylloquinol + NAD+ (R03816, EC 1.6.5.2). Catalysed by NAD(P)H dehydrogenase (quinone): wrbA.
- 2-Oxoglutarate <=> Succinyl-CoA. 2-Oxoglutarate + CoA + NAD+ <=> Succinyl-CoA + CO2 + NADH + H+ (R08549, EC 1.2.1.105). Catalysed by 2-oxoglutarate dehydrogenase E1 component: sucA (BOV_1852); dihydrolipoyl dehydrogenase: lpdA-2, lpdA-3, lpdA-1; 2-oxoglutarate dehydrogenase E2 component (dihydrolipoamide succinyltransferase): sucB (BOV_1851).
- L-Glutamate <=> 2-Oxoglutarate. 2 L-Glutamate + NADP+ <=> L-Glutamine + 2-Oxoglutarate + NADPH + H+ (R00114, EC 1.4.1.13). Catalysed by glutamate synthase (NADPH) large chain: gltB (BOV_A0049); glutamate synthase (NADPH) small chain: gltD (BOV_A0050).
- L-Glutamate <=> L-Glutamyl 5-phosphate. ATP + L-Glutamate <=> ADP + L-Glutamyl 5-phosphate (R00239, EC 2.7.2.11). Catalysed by glutamate 5-kinase: proB (BOV_1777).
- L-Glutamate <=> N-Acetyl-L-glutamate. Acetyl-CoA + L-Glutamate <=> CoA + N-Acetyl-L-glutamate (R00259, EC 2.3.1.1). Catalysed by glutamate N-acetyltransferase / amino-acid N-acetyltransferase: argJ (BOV_1868).
- N-Acetyl-L-glutamate <=> N-Acetyl-L-glutamate 5-phosphate. ATP + N-Acetyl-L-glutamate <=> ADP + N-Acetyl-L-glutamate 5-phosphate (R02649, EC 2.7.2.8). Catalysed by acetylglutamate kinase: argB (BOV_A0966).
- Uroporphyrinogen I <=> Coproporphyrinogen I. Uroporphyrinogen I <=> Coproporphyrinogen I + 4 CO2 (R04972, EC 4.1.1.37). Catalysed by uroporphyrinogen decarboxylase: hemE.
- Heme <=> Heme O. Heme + H2O + trans,trans-Farnesyl diphosphate <=> Heme O + Diphosphate (R07411, EC 2.5.1.141). Catalysed by heme o synthase: cyoE (BOV_0475).
- Heme O <=> Heme A. Heme O + H2O + 2 Acceptor <=> Heme A + 2 Reduced acceptor (R07412, EC 1.17.99.9). Catalysed by heme a synthase: BOV_0782.
- 3-Phospho-D-glycerate <=> 3-Phospho-D-glyceroyl phosphate. ATP + 3-Phospho-D-glycerate <=> ADP + 3-Phospho-D-glyceroyl phosphate (R01512, EC 2.7.2.3). Catalysed by phosphoglycerate kinase: pgk (BOV_1671).
- 3-Phospho-D-glycerate <=> 3-Phosphonooxypyruvate. 3-Phospho-D-glycerate + NAD+ <=> 3-Phosphonooxypyruvate + NADH + H+ (R01513, EC 1.1.1.95). Catalysed by D-3-phosphoglycerate dehydrogenase / 2-oxoglutarate reductase: serA (BOV_1629).
- L-Serine <=> Pyruvate. L-Serine <=> Pyruvate + Ammonia (R00220, EC 4.3.1.17). Catalysed by L-serine dehydratase: sdaA (BOV_1134).
- L-Serine <=> O-Phospho-L-serine. O-Phospho-L-serine + H2O <=> L-Serine + Orthophosphate (R00582, EC 3.1.3.3). Catalysed by phosphoserine phosphatase: serB (BOV_1348).
- O-Phospho-L-serine <=> 3-Phosphonooxypyruvate. O-Phospho-L-serine + 2-Oxoglutarate <=> 3-Phosphonooxypyruvate + L-Glutamate (R04173, EC 2.6.1.52). Catalysed by phosphoserine aminotransferase: BOV_1631.
- L-Cystathionine <=> L-Homocysteine. L-Cystathionine + H2O <=> L-Homocysteine + Ammonia + Pyruvate (R01286, EC 4.4.1.13). Catalysed by cysteine-S-conjugate beta-lyase: metC (BOV_0734).
- L-Homocysteine <=> L-Methionine. 5-Methyltetrahydrofolate + L-Homocysteine <=> Tetrahydrofolate + L-Methionine (R00946, EC 2.1.1.13). Catalysed by 5-methyltetrahydrofolate--homocysteine methyltransferase: metH (BOV_0182).
- 2-(2'-Methylthio)ethylmalic acid <=> 3-(2'-Methylthio)ethylmalic acid (R08620, EC 4.2.1.170). Catalysed by 3-isopropylmalate/(R)-2-methylmalate dehydratase large subunit: leuC.
- 2-Oxo-5-methylthiopentanoic acid <=> Homomethionine. 2-Oxo-5-methylthiopentanoic acid + L-Amino acid <=> Homomethionine + 2-Oxo acid (R08622, EC 2.6.1.-). Catalysed by branched-chain amino acid aminotransferase: BOV_A0626.
- D-Glycerate <=> 2-Phospho-D-glycerate. D-Glycerate + ATP <=> 2-Phospho-D-glycerate + ADP (R08572, EC 2.7.1.165). Catalysed by glycerate 2-kinase: BOV_0372.
- 2-Phospho-D-glycerate <=> Phosphoenolpyruvate. 2-Phospho-D-glycerate <=> Phosphoenolpyruvate + H2O (R00658, EC 4.2.1.11). Catalysed by enolase 1/2/3: eno (BOV_1092).
- 2-Phospho-D-glycerate <=> 3-Phospho-D-glycerate (R01518, EC 5.4.2.11). Catalysed by 2,3-bisphosphoglycerate-dependent phosphoglycerate mutase: gpm (BOV_A0990).
- Ammonia <=> L-Glutamine. L-Glutamine + H2O <=> L-Glutamate + Ammonia (R00256, EC 3.5.1.2, 6.3.5.5). Catalysed by carbamoyl-phosphate synthase large subunit: carB; carbamoyl-phosphate synthase small subunit: carA; phosphoribosylformylglycinamidine synthase subunit PurQ / glutaminase: purQ (BOV_0832).
- L-Proline <=> (S)-1-Pyrroline-5-carboxylate. L-Proline + NAD+ <=> (S)-1-Pyrroline-5-carboxylate + NADH + H+ (R01248, EC 1.5.1.2). Catalysed by pyrroline-5-carboxylate reductase: proC (BOV_A0732).
- L-Proline <=> (S)-1-Pyrroline-5-carboxylate. L-Proline + NADP+ <=> (S)-1-Pyrroline-5-carboxylate + NADPH + H+ (R01251, EC 1.5.1.2). Catalysed by pyrroline-5-carboxylate reductase: proC.
- ATP + Glycerol <=> ADP + sn-Glycerol 3-phosphate (R00847, EC 2.7.1.30). Catalysed by glycerol kinase: glpK (BOV_A0386).
- Links D-Glyceraldehyde and D-Glycerate. D-Glyceraldehyde + NAD+ + H2O <=> D-Glycerate + NADH + H+ (R01752, EC 1.2.1.3). Catalysed by aldehyde dehydrogenase (NAD+): BOV_A0631, BOV_A0956.
- CDP-diacylglycerol <=> Phosphatidylserine. CDP-diacylglycerol + L-Serine <=> CMP + Phosphatidylserine (R01800, EC 2.7.8.8). Catalysed by CDP-diacylglycerol---serine O-phosphatidyltransferase: BOV_0451.
- Phosphatidylserine <=> Phosphatidylethanolamine. Phosphatidylserine <=> Phosphatidylethanolamine + CO2 (R02055, EC 4.1.1.65). Catalysed by phosphatidylserine decarboxylase: BOV_0450.
- Phosphatidate <=> CDP-diacylglycerol. CTP + Phosphatidate <=> Diphosphate + CDP-diacylglycerol (R01799, EC 2.7.7.41). Catalysed by phosphatidate cytidylyltransferase: cdsA (BOV_1114).
- CDP-diacylglycerol <=> Phosphatidylcholine. CDP-diacylglycerol + Choline <=> CMP + Phosphatidylcholine (R05794, EC 2.7.8.24). Catalysed by phosphatidylcholine synthase: BOV_A0538.
- Phosphatidate <=> 1-Acyl-sn-glycerol 3-phosphate. Phosphatidate + CoA <=> 1-Acyl-sn-glycerol 3-phosphate + Acyl-CoA (R02241, EC 2.3.1.51). Catalysed by 1-acyl-sn-glycerol-3-phosphate acyltransferase: BOV_1920.
- 1,2-Diacyl-sn-glycerol <=> Phosphatidate. ATP + 1,2-Diacyl-sn-glycerol <=> ADP + Phosphatidate (R02240, EC 2.7.1.107). Catalysed by diacylglycerol kinase (ATP): dgkA (BOV_0980).
- Phosphatidylethanolamine <=> Phosphatidyl-N-methylethanolamine. S-Adenosyl-L-methionine + Phosphatidylethanolamine <=> S-Adenosyl-L-homocysteine + Phosphatidyl-N-methylethanolamine (R02056, EC 2.1.1.17). Catalysed by phosphatidylethanolamine/phosphatidyl-N-methylethanolamine N-methyltransferase: pmtA (BOV_2043).
- Phosphatidyl-N-methylethanolamine <=> Phosphatidyl-N-dimethylethanolamine. S-Adenosyl-L-methionine + Phosphatidyl-N-methylethanolamine <=> S-Adenosyl-L-homocysteine + Phosphatidyl-N-dimethylethanolamine (R03424, EC 2.1.1.71). Catalysed by phosphatidylethanolamine/phosphatidyl-N-methylethanolamine N-methyltransferase: pmtA.
- Phosphatidyl-N-dimethylethanolamine <=> Phosphatidylcholine. S-Adenosyl-L-methionine + Phosphatidyl-N-dimethylethanolamine <=> S-Adenosyl-L-homocysteine + Phosphatidylcholine (R01320, EC 2.1.1.71). Catalysed by phosphatidylethanolamine/phosphatidyl-N-methylethanolamine N-methyltransferase: pmtA.
- ADP <=> ATP. ATP + NDP <=> ADP + Nucleoside triphosphate (R00331, EC 2.7.4.6). Catalysed by nucleoside-diphosphate kinase: ndk (BOV_0685).
- L-Glutamate 5-semialdehyde <=> L-Glutamyl 5-phosphate. L-Glutamate 5-semialdehyde + Orthophosphate + NADP+ <=> L-Glutamyl 5-phosphate + NADPH + H+ (R03313, EC 1.2.1.41). Catalysed by glutamate-5-semialdehyde dehydrogenase: proA (BOV_1776).
- N-Acetyl-L-glutamate 5-semialdehyde <=> N-Acetyl-L-glutamate 5-phosphate. N-Acetyl-L-glutamate 5-semialdehyde + Orthophosphate + NADP+ <=> N-Acetyl-L-glutamate 5-phosphate + NADPH + H+ (R03443, EC 1.2.1.38). Catalysed by N-acetyl-gamma-glutamyl-phosphate reductase: argC (BOV_0783).
- L-Ornithine <=> Putrescine. L-Ornithine <=> Putrescine + CO2 (R00670, EC 4.1.1.17). Catalysed by ornithine decarboxylase: BOV_A0092.
- L-Ornithine <=> L-Proline. L-Ornithine <=> L-Proline + Ammonia (R00671, EC 4.3.1.12). Catalysed by ornithine cyclodeaminase: arcB (BOV_A0842).
- sn-Glycerol 3-phosphate <=> Glycerone phosphate. sn-Glycerol 3-phosphate + NAD+ <=> Glycerone phosphate + NADH + H+ (R00842, EC 1.1.1.94). Catalysed by glycerol-3-phosphate dehydrogenase (NAD(P)+): gpsA (BOV_1817).
- sn-Glycerol 3-phosphate <=> Glycerone phosphate. sn-Glycerol 3-phosphate + NADP+ <=> Glycerone phosphate + NADPH + H+ (R00844, EC 1.1.1.94). Catalysed by glycerol-3-phosphate dehydrogenase (NAD(P)+): gpsA.
- sn-Glycerol 3-phosphate <=> Glycerone phosphate. sn-Glycerol 3-phosphate + FAD <=> Glycerone phosphate + FADH2 (R00848, EC 1.1.5.3). Catalysed by glycerol-3-phosphate dehydrogenase: glpD (BOV_0192).
- sn-Glycerol 3-phosphate <=> 1-Acyl-sn-glycerol 3-phosphate. Acyl phosphate + sn-Glycerol 3-phosphate <=> 1-Acyl-sn-glycerol 3-phosphate + Orthophosphate (R12241, EC 2.3.1.275). Catalysed by acyl phosphate:glycerol-3-phosphate acyltransferase: BOV_A0566.
- D-Ribulose 5-phosphate <=> D-Xylulose 5-phosphate (R01529, EC 5.1.3.1). Catalysed by ribulose-phosphate 3-epimerase: rpe (BOV_0842).
- 2-Polyprenyl-6-methoxyphenol <=> 2-Polyprenyl-6-methoxy-1,4-benzoquinone. 2-Polyprenyl-6-methoxyphenol + Oxygen <=> 2-Polyprenyl-6-methoxy-1,4-benzoquinone + H2O (R08773, EC 1.14.13.-). Catalysed by 2-octaprenyl-6-methoxyphenol hydroxylase: BOV_1827, BOV_A0539.
- 2-Polyprenyl-6-methoxy-1,4-benzoquinone <=> 2-Polyprenyl-3-methyl-6-methoxy-1,4-benzoquinone. 2-Polyprenyl-6-methoxy-1,4-benzoquinone + S-Adenosyl-L-methionine <=> 2-Polyprenyl-3-methyl-6-methoxy-1,4-benzoquinone + S-Adenosyl-L-homocysteine (R08774). Catalysed by demethylmenaquinone methyltransferase / 2-methoxy-6-polyprenyl-1,4-benzoquinol methylase: ubiE.
- D-Fructose 1,6-bisphosphate <=> Glycerone phosphate + D-Glyceraldehyde 3-phosphate (R01068, EC 4.1.2.13). Catalysed by fructose-bisphosphate aldolase, class II: fba (BOV_A0818).
- D-Glyceraldehyde 3-phosphate <=> Glycerone phosphate (R01015, EC 5.3.1.1). Catalysed by triosephosphate isomerase (TIM): tpiA-2 (BOV_1097).
- D-Glyceraldehyde 3-phosphate <=> 3-Phospho-D-glyceroyl phosphate. D-Glyceraldehyde 3-phosphate + Orthophosphate + NAD+ <=> 3-Phospho-D-glyceroyl phosphate + NADH + H+ (R01061, EC 1.2.1.12). Catalysed by glyceraldehyde 3-phosphate dehydrogenase (phosphorylating): gap (BOV_1670).
- D-Glyceraldehyde 3-phosphate + D-Fructose 6-phosphate <=> D-Erythrose 4-phosphate + D-Xylulose 5-phosphate. D-Fructose 6-phosphate + D-Glyceraldehyde 3-phosphate <=> D-Erythrose 4-phosphate + D-Xylulose 5-phosphate (R01067, EC 2.2.1.1). Catalysed by transketolase: tkt (BOV_1669).
- D-Glyceraldehyde 3-phosphate + Sedoheptulose 7-phosphate <=> D-Xylulose 5-phosphate + D-Ribose 5-phosphate. Sedoheptulose 7-phosphate + D-Glyceraldehyde 3-phosphate <=> D-Ribose 5-phosphate + D-Xylulose 5-phosphate (R01641, EC 2.2.1.1). Catalysed by transketolase: tkt.
- D-Ribose 5-phosphate <=> 5-Phospho-alpha-D-ribose 1-diphosphate. ATP + D-Ribose 5-phosphate <=> AMP + 5-Phospho-alpha-D-ribose 1-diphosphate (R01049, EC 2.7.6.1). Catalysed by ribose-phosphate pyrophosphokinase: prsA (BOV_1482).
- D-Ribose 5-phosphate <=> D-Ribulose 5-phosphate (R01056, EC 5.3.1.6). Catalysed by ribose 5-phosphate isomerase A: rpiA (BOV_0976).
- D-Glyceraldehyde 3-phosphate + Sedoheptulose 7-phosphate <=> D-Erythrose 4-phosphate + D-Fructose 6-phosphate. Sedoheptulose 7-phosphate + D-Glyceraldehyde 3-phosphate <=> D-Erythrose 4-phosphate + D-Fructose 6-phosphate (R08575, EC 2.2.1.2). Catalysed by transaldolase: BOV_1738.
- D-Fructose 6-phosphate <=> D-Fructose 1,6-bisphosphate. D-Fructose 1,6-bisphosphate + H2O <=> D-Fructose 6-phosphate + Orthophosphate (R00762, EC 3.1.3.11). Catalysed by fructose-1,6-bisphosphatase I: fbp (BOV_A0819); fructose-1,6-bisphosphatase II / sedoheptulose-1,7-bisphosphatase: glpX (BOV_1236).
- 2-Oxoadipate <=> Glutaryl-CoA. 2-Oxoadipate + CoA + NAD+ <=> Glutaryl-CoA + CO2 + NADH + H+ (R01933, EC 1.2.1.-). Catalysed by dihydrolipoyl dehydrogenase: lpdA-2, lpdA-3, lpdA-1; 2-oxoglutarate dehydrogenase E2 component (dihydrolipoamide succinyltransferase): sucB.
- Indole <=> L-Tryptophan. L-Serine + Indole <=> L-Tryptophan + H2O (R00674, EC 4.2.1.20). Catalysed by tryptophan synthase alpha chain: trpA; tryptophan synthase beta chain: trpB.
- L-Arginine <=> Urea + L-Ornithine. L-Arginine + H2O <=> L-Ornithine + Urea (R00551, EC 3.5.3.1). Catalysed by arginase: rocF (BOV_A0843).
- Agmatine <=> Putrescine. Agmatine + H2O <=> Putrescine + Urea (R01157, EC 3.5.3.11). Catalysed by agmatinase: speB (BOV_0784), BOV_1883.
- Propanoyl-CoA <=> (S)-Methylmalonyl-CoA. ATP + Propanoyl-CoA + HCO3- <=> ADP + Orthophosphate + (S)-Methylmalonyl-CoA (R01859, EC 6.4.1.3). Catalysed by propionyl-CoA carboxylase alpha subunit: pccA (BOV_1149).
- Prephenate <=> 3-(4-Hydroxyphenyl)pyruvate. Prephenate + NAD+ <=> 3-(4-Hydroxyphenyl)pyruvate + CO2 + NADH + H+ (R01728, EC 1.3.1.12). Catalysed by cyclohexadieny/prephenate dehydrogenase: tyrC.
- Isocitrate <=> Oxalosuccinate. Isocitrate + NADP+ <=> Oxalosuccinate + NADPH + H+ (R01899, EC 1.1.1.42). Catalysed by isocitrate dehydrogenase: BOV_1161.
- Oxalosuccinate <=> 2-Oxoglutarate. Oxalosuccinate <=> 2-Oxoglutarate + CO2 (R00268, EC 1.1.1.42). Catalysed by isocitrate dehydrogenase: BOV_1161.
- (S)-Malate <=> Fumarate. (S)-Malate <=> Fumarate + H2O (R01082, EC 4.2.1.2). Catalysed by fumarate hydratase, class I: fumB (BOV_0951); fumarate hydratase, class II: fumC (BOV_A0174).
- D-Glucose 1-phosphate <=> alpha-D-Glucose 6-phosphate (R00959, EC 5.4.2.2). Catalysed by phosphoglucomutase: pgm (BOV_0058).
- alpha-D-Glucose 6-phosphate <=> beta-D-Glucose 6-phosphate (R02739, EC 5.3.1.9). Catalysed by glucose-6-phosphate isomerase: pgi (BOV_0299).
- beta-D-Glucose 6-phosphate <=> D-Glucono-1,5-lactone 6-phosphate. beta-D-Glucose 6-phosphate + NADP+ <=> D-Glucono-1,5-lactone 6-phosphate + NADPH + H+ (R02736, EC 1.1.1.363, 1.1.1.49). Catalysed by glucose-6-phosphate 1-dehydrogenase: zwf (BOV_A0728).
- D-Glucono-1,5-lactone 6-phosphate <=> 6-Phospho-D-gluconate. D-Glucono-1,5-lactone 6-phosphate + H2O <=> 6-Phospho-D-gluconate (R02035, EC 3.1.1.31). Catalysed by 6-phosphogluconolactonase: pgl (BOV_A0729).
- 6-Phospho-D-gluconate <=> D-Ribulose 5-phosphate. 6-Phospho-D-gluconate + NADP+ <=> D-Ribulose 5-phosphate + CO2 + NADPH + H+ (R01528, EC 1.1.1.44). Catalysed by 6-phosphogluconate dehydrogenase: gnd (BOV_A0101).
- 6-Phospho-D-gluconate <=> D-Ribulose 5-phosphate. 6-Phospho-D-gluconate + NAD+ <=> D-Ribulose 5-phosphate + CO2 + NADH + H+ (R10221, EC 1.1.1.343). Catalysed by 6-phosphogluconate dehydrogenase: gnd.
- beta-D-Glucose 6-phosphate <=> D-Glucono-1,5-lactone 6-phosphate. beta-D-Glucose 6-phosphate + NAD+ <=> D-Glucono-1,5-lactone 6-phosphate + NADH + H+ (R10907, EC 1.1.1.363). Catalysed by glucose-6-phosphate 1-dehydrogenase: zwf.
- alpha-D-Glucose 6-phosphate <=> beta-D-Fructose 6-phosphate (R02740, EC 5.3.1.9). Catalysed by glucose-6-phosphate isomerase: pgi.
- alpha-D-Glucose 6-phosphate <=> D-Fructose 6-phosphate (R13199, EC 5.3.1.9). Catalysed by glucose-6-phosphate isomerase: pgi.
- D-Glucose 1-phosphate <=> D-Glucose 6-phosphate (R08639, EC 5.4.2.2). Catalysed by phosphoglucomutase: pgm.
- D-Glucose 6-phosphate <=> D-Glucose. ATP + D-Glucose <=> ADP + D-Glucose 6-phosphate (R00299, EC 2.7.1.2). Catalysed by glucokinase: glk (BOV_A0987).
- D-Glucose 6-phosphate <=> D-Fructose 6-phosphate (R00771, EC 5.3.1.9). Catalysed by glucose-6-phosphate isomerase: pgi.
- 1D-myo-Inositol 3-phosphate <=> myo-Inositol. 1D-myo-Inositol 3-phosphate + H2O <=> myo-Inositol + Orthophosphate (R01187, EC 3.1.3.25). Catalysed by myo-inositol-1(or 4)-monophosphatase: BOV_1653, BOV_A0192, BOV_A0673.
- myo-Inositol <=> 2,4,6/3,5-Pentahydroxycyclohexanone. myo-Inositol + NAD+ <=> 2,4,6/3,5-Pentahydroxycyclohexanone + NADH + H+ (R01183, EC 1.1.1.18). Catalysed by myo-inositol 2-dehydrogenase / D-chiro-inositol 1-dehydrogenase: idhA (BOV_A0667).
- L-Homoserine <=> O-Succinyl-L-homoserine. Succinyl-CoA + L-Homoserine <=> CoA + O-Succinyl-L-homoserine (R01777, EC 2.3.1.46). Catalysed by homoserine O-succinyltransferase/O-acetyltransferase: metA (BOV_A0424).
- Succinate <=> Succinyl-CoA. ATP + Succinate + CoA <=> ADP + Orthophosphate + Succinyl-CoA (R00405, EC 6.2.1.5). Catalysed by succinyl-CoA synthetase alpha subunit: sucD (BOV_1853); succinyl-CoA synthetase beta subunit: sucC (BOV_1855).
- Succinate <=> Fumarate. Quinone + Succinate <=> Hydroquinone + Fumarate (R02164, EC 1.3.5.1). Catalysed by succinate dehydrogenase flavoprotein subunit: sdhA (BOV_1830); succinate dehydrogenase iron-sulfur subunit: sdhB (BOV_1829); succinate dehydrogenase cytochrome b subunit: BOV_1832; succinate dehydrogenase membrane anchor subunit: sdhD (BOV_1831).
- Succinate <=> Succinyl-CoA. Succinyl-CoA + Acetate <=> Acetyl-CoA + Succinate (R10343, EC 2.8.3.18). Catalysed by succinyl-CoA:acetate CoA-transferase: BOV_1023.
- Fe-coproporphyrin III <=> Coproporphyrin III. Fe-coproporphyrin III + 2 H+ <=> Coproporphyrin III + Fe2+ (R11329, EC 4.99.1.9). Catalysed by protoporphyrin/coproporphyrin ferrochelatase: hemH.
- Aminofructose 6-phosphate <=> Iminoerythrose 4-phosphate. Aminofructose 6-phosphate + D-Ribose 5-phosphate <=> Iminoerythrose 4-phosphate + Sedoheptulose 7-phosphate (R06590, EC 2.2.1.1). Catalysed by transketolase: tkt.
- AMP <=> ADP. ATP + AMP <=> 2 ADP (R00127, EC 2.7.4.3). Catalysed by adenylate kinase: BOV_0716, adk (BOV_1175).
- IMP <=> 1-(5'-Phosphoribosyl)-5-formamido-4-imidazolecarboxamide. IMP + H2O <=> 1-(5'-Phosphoribosyl)-5-formamido-4-imidazolecarboxamide (R01127, EC 3.5.4.10). Catalysed by phosphoribosylaminoimidazolecarboxamide formyltransferase / IMP cyclohydrolase: purH (BOV_1749).
- IMP <=> Xanthosine 5'-phosphate. IMP + NAD+ + H2O <=> Xanthosine 5'-phosphate + NADH + H+ (R01130, EC 1.1.1.205). Catalysed by IMP dehydrogenase: guaB (BOV_A0319).
- Xanthosine 5'-phosphate <=> Xanthine. Xanthosine 5'-phosphate + Diphosphate <=> Xanthine + 5-Phospho-alpha-D-ribose 1-diphosphate (R02142, EC 2.4.2.8). Catalysed by hypoxanthine phosphoribosyltransferase: hpt (BOV_1910).
- Xanthosine 5'-phosphate <=> Xanthosine. Xanthosine 5'-phosphate + H2O <=> Xanthosine + Orthophosphate (R02719, EC 3.1.3.5). Catalysed by 5'/3'-nucleotidase: surE (BOV_0877).
- L-Asparagine <=> L-Aspartate. L-Asparagine + H2O <=> L-Aspartate + Ammonia (R00485, EC 3.5.1.1). Catalysed by L-asparaginase: BOV_1886, BOV_1888.
- Sulfate <=> Adenylyl sulfate. ATP + Sulfate <=> Diphosphate + Adenylyl sulfate (R00529, EC 2.7.7.4). Catalysed by bifunctional enzyme CysN/CysC: cysNC (BOV_0186); sulfate adenylyltransferase subunit 2: cysD (BOV_0185).
- Ethanol <=> Acetaldehyde. Ethanol + NAD+ <=> Acetaldehyde + NADH + H+ (R00754, EC 1.1.1.1). Catalysed by alcohol dehydrogenase: BOV_0844, BOV_A0344, BOV_A0687; alcohol dehydrogenase, propanol-preferring: BOV_0195, BOV_1026.
- 5-Phosphoribosylamine <=> 5-Phospho-alpha-D-ribose 1-diphosphate. 5-Phosphoribosylamine + Diphosphate + L-Glutamate <=> L-Glutamine + 5-Phospho-alpha-D-ribose 1-diphosphate + H2O (R01072, EC 2.4.2.14). Catalysed by amidophosphoribosyltransferase: purF (BOV_0453).
- L-Leucine <=> 4-Methyl-2-oxopentanoate. L-Leucine + 2-Oxoglutarate <=> 4-Methyl-2-oxopentanoate + L-Glutamate (R01090, EC 2.6.1.42). Catalysed by branched-chain amino acid aminotransferase: BOV_A0626.
- Butanoyl-CoA <=> Crotonoyl-CoA. Butanoyl-CoA + FAD <=> FADH2 + Crotonoyl-CoA (R01175, EC 1.3.8.1, 1.3.8.7). Catalysed by butyryl-CoA dehydrogenase: BOV_A0391; acyl-CoA dehydrogenase: BOV_A0749.
- alpha-D-Glucose <=> beta-D-Glucose (R01602, EC 5.1.3.3). Catalysed by aldose 1-epimerase: galM (BOV_0850).
- beta-D-Glucose <=> beta-D-Glucose 6-phosphate. ATP + beta-D-Glucose <=> ADP + beta-D-Glucose 6-phosphate (R01600, EC 2.7.1.2). Catalysed by glucokinase: glk.
- Apo-[acyl-carrier protein] <=> Acyl-carrier protein. CoA + Apo-[acyl-carrier protein] <=> Adenosine 3',5'-bisphosphate + Acyl-carrier protein (R01625, EC 2.7.8.7). Catalysed by holo-[acyl-carrier protein] synthase: acpS (BOV_0652); enterobactin synthetase component D / holo-[acyl-carrier protein] synthase: BOV_A0008.
- alpha-D-Glucose <=> alpha-D-Glucose 6-phosphate. ATP + alpha-D-Glucose <=> ADP + alpha-D-Glucose 6-phosphate (R01786, EC 2.7.1.2). Catalysed by glucokinase: glk.
- (S)-3-Hydroxybutanoyl-CoA <=> Acetoacetyl-CoA. (S)-3-Hydroxybutanoyl-CoA + NAD+ <=> Acetoacetyl-CoA + NADH + H+ (R01975, EC 1.1.1.35). Catalysed by 3-hydroxyacyl-CoA dehydrogenase / enoyl-CoA hydratase / 3-hydroxybutyryl-CoA epimerase: fadB (BOV_A0744).
- N-Acetylornithine <=> N-Acetyl-L-glutamate 5-semialdehyde. N-Acetylornithine + 2-Oxoglutarate <=> N-Acetyl-L-glutamate 5-semialdehyde + L-Glutamate (R02283, EC 2.6.1.11). Catalysed by acetylornithine/N-succinyldiaminopimelate aminotransferase: BOV_0314.
- (S)-3-Hydroxybutanoyl-CoA <=> Crotonoyl-CoA. (S)-3-Hydroxybutanoyl-CoA <=> Crotonoyl-CoA + H2O (R03026, EC 4.2.1.150, 4.2.1.17). Catalysed by enoyl-CoA hydratase: BOV_2097; short-chain-enoyl-CoA hydratase: BOV_1968; 3-hydroxyacyl-CoA dehydrogenase / enoyl-CoA hydratase / 3-hydroxybutyryl-CoA epimerase: fadB.
- (S)-2-Methylbutanoyl-CoA <=> 2-Methylbut-2-enoyl-CoA. (S)-2-Methylbutanoyl-CoA + Acceptor <=> 2-Methylbut-2-enoyl-CoA + Reduced acceptor (R03172, EC 1.3.8.1, 1.3.8.7). Catalysed by butyryl-CoA dehydrogenase: BOV_A0391; acyl-CoA dehydrogenase: BOV_A0749.
- Links (S)-2-Methylbutanoyl-CoA and CoA. (S)-2-Methylbutanoyl-CoA + Enzyme N6-(dihydrolipoyl)lysine <=> CoA + [Dihydrolipoyllysine-residue (2-methylpropanoyl)transferase] S-(2-methylbutanoyl)dihydrolipoyllysine (R03174, EC 2.3.1.168). Catalysed by 2-oxoisovalerate dehydrogenase E2 component (dihydrolipoyl transacylase): BOV_A0457.
- 5-Phosphoribosylamine <=> 5'-Phosphoribosylglycinamide. ATP + 5-Phosphoribosylamine + Glycine <=> ADP + Orthophosphate + 5'-Phosphoribosylglycinamide (R04144, EC 6.3.4.13). Catalysed by phosphoribosylamine---glycine ligase: purD (BOV_0422).
- 5'-Phosphoribosylglycinamide <=> 5'-Phosphoribosyl-N-formylglycinamide. 10-Formyltetrahydrofolate + 5'-Phosphoribosylglycinamide <=> Tetrahydrofolate + 5'-Phosphoribosyl-N-formylglycinamide (R04325, EC 2.1.2.2). Catalysed by phosphoribosylglycinamide formyltransferase 1: purN (BOV_0700).
- 5'-Phosphoribosyl-N-formylglycinamide <=> 2-(Formamido)-N1-(5'-phosphoribosyl)acetamidine. ATP + 5'-Phosphoribosyl-N-formylglycinamide + L-Glutamine + H2O <=> ADP + Orthophosphate + 2-(Formamido)-N1-(5'-phosphoribosyl)acetamidine + L-Glutamate (R04463, EC 6.3.5.3). Catalysed by phosphoribosylformylglycinamidine synthase subunit PurS: purS (BOV_0833); phosphoribosylformylglycinamidine synthase subunit PurQ / glutaminase: purQ; phosphoribosylformylglycinamidine synthase subunit PurL: purL (BOV_0829).
- 2-(Formamido)-N1-(5'-phosphoribosyl)acetamidine <=> Aminoimidazole ribotide. ATP + 2-(Formamido)-N1-(5'-phosphoribosyl)acetamidine <=> ADP + Orthophosphate + Aminoimidazole ribotide (R04208, EC 6.3.3.1). Catalysed by phosphoribosylformylglycinamidine cyclo-ligase: purM (BOV_0701).
- Aminoimidazole ribotide <=> 5-Carboxyamino-1-(5-phospho-D-ribosyl)imidazole. ATP + Aminoimidazole ribotide + HCO3- <=> ADP + Orthophosphate + 5-Carboxyamino-1-(5-phospho-D-ribosyl)imidazole (R07404, EC 6.3.4.18). Catalysed by 5-(carboxyamino)imidazole ribonucleotide synthase: purK (BOV_1685).
- 5-Carboxyamino-1-(5-phospho-D-ribosyl)imidazole <=> 1-(5-Phospho-D-ribosyl)-5-amino-4-imidazolecarboxylate (R07405, EC 5.4.99.18). Catalysed by 5-(carboxyamino)imidazole ribonucleotide mutase: purE (BOV_1684).
- 1-(5-Phospho-D-ribosyl)-5-amino-4-imidazolecarboxylate <=> 1-(5'-Phosphoribosyl)-5-amino-4-(N-succinocarboxamide)-imidazole. ATP + 1-(5-Phospho-D-ribosyl)-5-amino-4-imidazolecarboxylate + L-Aspartate <=> ADP + Orthophosphate + 1-(5'-Phosphoribosyl)-5-amino-4-(N-succinocarboxamide)-imidazole (R04591, EC 6.3.2.6). Catalysed by phosphoribosylaminoimidazole-succinocarboxamide synthase: purC (BOV_0834).
- 1-(5'-Phosphoribosyl)-5-amino-4-(N-succinocarboxamide)-imidazole <=> 1-(5'-Phosphoribosyl)-5-amino-4-imidazolecarboxamide. 1-(5'-Phosphoribosyl)-5-amino-4-(N-succinocarboxamide)-imidazole <=> Fumarate + 1-(5'-Phosphoribosyl)-5-amino-4-imidazolecarboxamide (R04559, EC 4.3.2.2). Catalysed by adenylosuccinate lyase: purB (BOV_0841).
- 1-(5'-Phosphoribosyl)-5-amino-4-imidazolecarboxamide <=> 1-(5'-Phosphoribosyl)-5-formamido-4-imidazolecarboxamide. 10-Formyltetrahydrofolate + 1-(5'-Phosphoribosyl)-5-amino-4-imidazolecarboxamide <=> Tetrahydrofolate + 1-(5'-Phosphoribosyl)-5-formamido-4-imidazolecarboxamide (R04560, EC 2.1.2.3). Catalysed by phosphoribosylaminoimidazolecarboxamide formyltransferase / IMP cyclohydrolase: purH.
- (2S,3S)-3-Hydroxy-2-methylbutanoyl-CoA <=> 2-Methylacetoacetyl-CoA. (2S,3S)-3-Hydroxy-2-methylbutanoyl-CoA + NAD+ <=> 2-Methylacetoacetyl-CoA + NADH + H+ (R04203, EC 1.1.1.35). Catalysed by 3-hydroxyacyl-CoA dehydrogenase / enoyl-CoA hydratase / 3-hydroxybutyryl-CoA epimerase: fadB.
- (2S,3S)-3-Hydroxy-2-methylbutanoyl-CoA <=> 2-Methylbut-2-enoyl-CoA. (2S,3S)-3-Hydroxy-2-methylbutanoyl-CoA <=> 2-Methylbut-2-enoyl-CoA + H2O (R04204, EC 4.2.1.17). Catalysed by enoyl-CoA hydratase: BOV_2097; 3-hydroxyacyl-CoA dehydrogenase / enoyl-CoA hydratase / 3-hydroxybutyryl-CoA epimerase: fadB.
- 2-Octaprenyl-6-methoxy-1,4-benzoquinone <=> 2-Octaprenyl-3-methyl-6-methoxy-1,4-benzoquinone. 2-Octaprenyl-6-methoxy-1,4-benzoquinone + S-Adenosyl-L-methionine <=> 2-Octaprenyl-3-methyl-6-methoxy-1,4-benzoquinone + S-Adenosyl-L-homocysteine (R04990). Catalysed by demethylmenaquinone methyltransferase / 2-methoxy-6-polyprenyl-1,4-benzoquinol methylase: ubiE.
- 2-Octaprenyl-3-methyl-5-hydroxy-6-methoxy-1,4-benzoquinone <=> Ubiquinone-8. 2-Octaprenyl-3-methyl-5-hydroxy-6-methoxy-1,4-benzoquinone + S-Adenosyl-L-methionine <=> Ubiquinone-8 + S-Adenosyl-L-homocysteine (R05614, EC 2.1.1.64). Catalysed by 2-polyprenyl-6-hydroxyphenyl methylase / 3-demethylubiquinone-9 3-methyltransferase: ubiG.
- UDP-glucose <=> D-Glucose 1-phosphate. UTP + D-Glucose 1-phosphate <=> Diphosphate + UDP-glucose (R00289, EC 2.7.7.9). Catalysed by UTP--glucose-1-phosphate uridylyltransferase: galU (BOV_A0066).
- D-Fructose <=> D-Fructose 6-phosphate. ATP + D-Fructose <=> ADP + D-Fructose 6-phosphate (R00760, EC 2.7.1.4). Catalysed by fructokinase: cscK (BOV_0112).
- (S)-3-Methyl-2-oxopentanoic acid + Enzyme N6-(lipoyl)lysine <=> [Dihydrolipoyllysine-residue (2-methylpropanoyl)transferase] S-(2-methylbutanoyl)dihydrolipoyllysine + CO2 (R04225, EC 1.2.4.4). Catalysed by 2-oxoisovalerate dehydrogenase E1 component subunit alpha: BOV_A0455; 2-oxoisovalerate dehydrogenase E1 component subunit beta: BOV_A0456; 2-oxoisovalerate dehydrogenase E1 component: BOV_A0029.
- Prephytoene diphosphate <=> all-trans-Phytoene + Diphosphate (R07270, EC 2.5.1.32). Catalysed by 15-cis-phytoene synthase: BOV_0889.
- Enzyme N6-(dihydrolipoyl)lysine + NAD+ <=> Enzyme N6-(lipoyl)lysine + NADH + H+ (R07618, EC 1.8.1.4). Catalysed by dihydrolipoyl dehydrogenase: lpdA-2, lpdA-3, lpdA-1.

## Other genes on the map
- BOV_A0073: homospermidine synthase [K00808; EC 2.5.1.44]
- ppdK (BOV_0503): pyruvate, phosphate dikinase [K01006; EC 2.7.9.1]
- plsX (BOV_0768): fatty acid/phospholipid synthesis protein PlsX [K03621; EC 2.3.1.274]
- BOV_A0267: conserved hypothetical protein [K24843]

## Modules complete in this genome
- Valine/isoleucine biosynthesis, pyruvate => valine / 2-oxobutanoate => isoleucine (M00019)
- Cysteine biosynthesis, serine => cysteine (M00021)
- Shikimate pathway, phosphoenolpyruvate + erythrose-4P => chorismate (M00022)
- Tryptophan biosynthesis, chorismate => tryptophan (M00023)
- Histidine biosynthesis, PRPP => histidine (M00026)
- Glyoxylate cycle (M00012)
- Threonine biosynthesis, aspartate => homoserine => threonine (M00018)
- Leucine biosynthesis, 2-oxoisovalerate => 2-oxoisocaproate (M00432)
